Microbial metabolism in diverse environments - Amycolatopsis japonica (part 2 of 3)
KEGG pathway aja01120
Organism: Amycolatopsis japonica (Prokaryotes > Bacteria > Actinomycetota > Amycolatopsis)
Derived from the reference map by orthology, which does not show that the pathway is active here.

Further reactions
- Propanoyl-CoA <=> (S)-Methylmalonyl-CoA. ATP + Propanoyl-CoA + HCO3- <=> ADP + Orthophosphate + (S)-Methylmalonyl-CoA (R01859, EC 6.4.1.3). Catalysed by propionyl-CoA carboxylase beta subunit: AJAP_22185; acetyl-CoA/propionyl-CoA/long-chain acyl-CoA carboxylase, biotin carboxylase, biotin carboxyl carrier protein: bccA; propionyl-CoA/long-chain acyl-CoA carboxylase carboxyl transferase subunit: pccB (AJAP_34865); acyl-CoA carboxylase epsilon subunit: AJAP_34870.
- (S)-Methylmalonyl-CoA <=> (R)-Methylmalonyl-CoA. (R)-Methylmalonyl-CoA <=> (S)-Methylmalonyl-CoA (R02765, EC 5.1.99.1). Catalysed by methylmalonyl-CoA/ethylmalonyl-CoA epimerase: AJAP_07620, AJAP_19560.
- (R)-Methylmalonyl-CoA <=> Succinyl-CoA (R00833, EC 5.4.99.2). Catalysed by methylmalonyl-CoA mutase: mutB (AJAP_35015), mutA (AJAP_35020).
- 3-Methylfumaryl-CoA <=> (3S)-Citramalyl-CoA. 3-Methylfumaryl-CoA + H2O <=> (3S)-Citramalyl-CoA (R09282, EC 4.2.1.153). Catalysed by 3-methylfumaryl-CoA hydratase: AJAP_14945.
- (3S)-Citramalyl-CoA <=> Acetyl-CoA + Pyruvate (R00237, EC 4.1.3.25). Catalysed by malyl-CoA/(S)-citramalyl-CoA lyase: AJAP_00370.
- 2-Hydroxymuconate <=> gamma-Oxalocrotonate (R03966, EC 5.3.2.6). Catalysed by 4-oxalocrotonate tautomerase: AJAP_39835.
- gamma-Oxalocrotonate <=> 2-Hydroxy-2,4-pentadienoate. gamma-Oxalocrotonate <=> 2-Hydroxy-2,4-pentadienoate + CO2 (R02602, EC 4.1.1.77). Catalysed by 2-oxo-3-hexenedioate decarboxylase: AJAP_01985.
- 2-Hydroxy-2,4-pentadienoate <=> 4-Hydroxy-2-oxopentanoate. 2-Hydroxy-2,4-pentadienoate + H2O <=> 4-Hydroxy-2-oxopentanoate (R02601, EC 4.2.1.80). Catalysed by 2-keto-4-pentenoate hydratase: AJAP_01980.
- 4-Hydroxy-2-oxopentanoate <=> Pyruvate + Acetaldehyde. Acetaldehyde + Pyruvate <=> 4-Hydroxy-2-oxopentanoate (R00750, EC 4.1.3.39). Catalysed by 4-hydroxy 2-oxovalerate aldolase: AJAP_20715.
- Acetaldehyde <=> Acetyl-CoA. Acetaldehyde + CoA + NAD+ <=> Acetyl-CoA + NADH + H+ (R00228, EC 1.2.1.10). Catalysed by acetaldehyde dehydrogenase: hpdG (AJAP_20720).
- 2-Hydroxy-5-methyl-cis,cis-muconate <=> 2-Oxo-5-methyl-cis-muconate (R05389, EC 5.3.2.6). Catalysed by 4-oxalocrotonate tautomerase: AJAP_39835.
- 2-Oxo-5-methyl-cis-muconate <=> 2-Hydroxy-cis-hex-2,4-dienoate. 2-Oxo-5-methyl-cis-muconate <=> 2-Hydroxy-cis-hex-2,4-dienoate + CO2 (R05374, EC 4.1.1.77). Catalysed by 2-oxo-3-hexenedioate decarboxylase: AJAP_01985.
- (2S)-Ethylmalonyl-CoA <=> (2R)-Ethylmalonyl-CoA (R09979, EC 5.1.99.1). Catalysed by methylmalonyl-CoA/ethylmalonyl-CoA epimerase: AJAP_07620, AJAP_19560.
- (2R)-Ethylmalonyl-CoA <=> (2S)-Methylsuccinyl-CoA (R09292, EC 5.4.99.63). Catalysed by ethylmalonyl-CoA mutase: meaA (AJAP_06220).
- L-Lysine <=> D-Lysine (R00460, EC 5.1.1.10). Catalysed by amino-acid racemase: AJAP_06510.
- trans-Cinnamate <=> cis-3-(3-Carboxyethenyl)-3,5-cyclohexadiene-1,2-diol. trans-Cinnamate + Oxygen + NADH + H+ <=> cis-3-(3-Carboxyethenyl)-3,5-cyclohexadiene-1,2-diol + NAD+ (R06783, EC 1.14.12.19). Catalysed by 3-phenylpropionate/trans-cinnamate dioxygenase ferredoxin reductase component: AJAP_09195, andAa (AJAP_22905), thcD (AJAP_37605); 3-phenylpropionate/trans-cinnamate dioxygenase ferredoxin component: AJAP_05080.
- 5,10-Methylenetetrahydromethanopterin <=> 5-Methyl-5,6,7,8-tetrahydromethanopterin. 5,10-Methylenetetrahydromethanopterin + Reduced coenzyme F420 <=> 5-Methyl-5,6,7,8-tetrahydromethanopterin + Coenzyme F420 (R04464, EC 1.5.98.2). Catalysed by 5,10-methylenetetrahydromethanopterin reductase: hmd (AJAP_32920).
- Acetate <=> Acetyl-CoA. ATP + Acetate + CoA <=> AMP + Diphosphate + Acetyl-CoA (R00235, EC 6.2.1.1). Catalysed by acetyl-CoA synthetase: AJAP_17185, AJAP_20565, acsA (AJAP_39645).
- 10-Formyltetrahydrofolate <=> 5,10-Methenyltetrahydrofolate. 5,10-Methenyltetrahydrofolate + H2O <=> 10-Formyltetrahydrofolate + H+ (R01655, EC 3.5.4.9). Catalysed by methylenetetrahydrofolate dehydrogenase (NADP+) / methenyltetrahydrofolate cyclohydrolase: folD (AJAP_18210).
- 5,10-Methenyltetrahydrofolate <=> 5,10-Methylenetetrahydrofolate. 5,10-Methylenetetrahydrofolate + NADP+ <=> 5,10-Methenyltetrahydrofolate + NADPH (R01220, EC 1.5.1.5). Catalysed by methylenetetrahydrofolate dehydrogenase (NADP+) / methenyltetrahydrofolate cyclohydrolase: folD.
- 5,10-Methylenetetrahydrofolate <=> 5-Methyltetrahydrofolate. 5-Methyltetrahydrofolate + NAD+ <=> 5,10-Methylenetetrahydrofolate + NADH + H+ (R07168, EC 1.5.1.54). Catalysed by methylenetetrahydrofolate reductase (NADH): metF (AJAP_27265).
- (2R)-O-Phospho-3-sulfolactate <=> (2R)-3-Sulfolactate. (2R)-O-Phospho-3-sulfolactate + H2O <=> (2R)-3-Sulfolactate + Orthophosphate (R05789, EC 3.1.3.71). Catalysed by 2-phosphosulfolactate phosphatase: AJAP_29900.
- (2R)-3-Sulfolactate <=> 3-Sulfopyruvate. (2R)-3-Sulfolactate + NAD+ <=> 3-Sulfopyruvate + NADH + H+ (R07136, EC 1.1.1.37). Catalysed by malate dehydrogenase: mdh.
- D-Galactonate <=> 2-Dehydro-3-deoxy-D-galactonate. D-Galactonate <=> 2-Dehydro-3-deoxy-D-galactonate + H2O (R03033, EC 4.2.1.6). Catalysed by galactonate dehydratase: dgoD (AJAP_12740).
- 2-Hydroxy-5-carboxymethylmuconate semialdehyde <=> 5-Carboxymethyl-2-hydroxymuconate. 2-Hydroxy-5-carboxymethylmuconate semialdehyde + NAD+ + H2O <=> 5-Carboxymethyl-2-hydroxymuconate + NADH + H+ (R04418, EC 1.2.1.60). Catalysed by 5-carboxymethyl-2-hydroxymuconic-semialdehyde dehydrogenase: hpcC (AJAP_17415).
- L-Ribulose 5-phosphate <=> D-Xylulose 5-phosphate (R05850, EC 5.1.3.4). Catalysed by L-ribulose-5-phosphate 4-epimerase: AJAP_17330.
- 2-Dehydro-3-deoxy-D-gluconate <=> 2-Dehydro-3-deoxy-6-phospho-D-gluconate. ATP + 2-Dehydro-3-deoxy-D-gluconate <=> ADP + 2-Dehydro-3-deoxy-6-phospho-D-gluconate (R01541, EC 2.7.1.45). Catalysed by 2-dehydro-3-deoxygluconokinase: AJAP_14105.
- 3-Oxopropanoate <=> Acetyl-CoA. 3-Oxopropanoate + CoA + NAD+ <=> Acetyl-CoA + CO2 + NADH + H+ (R00705, EC 1.2.1.18, 1.2.1.27). Catalysed by malonate-semialdehyde dehydrogenase (acetylating) / methylmalonate-semialdehyde dehydrogenase: iolA1 (AJAP_13500), iolA2 (AJAP_29165).
- 3-Oxopropanoate <=> Acetyl-CoA. 3-Oxopropanoate + CoA + NADP+ <=> Acetyl-CoA + CO2 + NADPH + H+ (R00706, EC 1.2.1.18). Catalysed by malonate-semialdehyde dehydrogenase (acetylating) / methylmalonate-semialdehyde dehydrogenase: iolA1, iolA2.
- D-Fructose 6-phosphate <=> D-Fructose 1,6-bisphosphate. ATP + D-Fructose 6-phosphate <=> ADP + D-Fructose 1,6-bisphosphate (R00756, EC 2.7.1.11). Catalysed by ATP-dependent phosphofructokinase / diphosphate-dependent phosphofructokinase: pfp (AJAP_26710).
- (Z)-But-2-ene-1,2,3-tricarboxylate <=> (2S,3R)-3-Hydroxybutane-1,2,3-tricarboxylate. (2S,3R)-3-Hydroxybutane-1,2,3-tricarboxylate <=> (Z)-But-2-ene-1,2,3-tricarboxylate + H2O (R04425, EC 4.2.1.99). Catalysed by aconitate hydratase A / 2-methylisocitrate dehydratase: acnA.
- Acetaldehyde <=> Acetate. Acetaldehyde + NAD+ + H2O <=> Acetate + NADH + H+ (R00710, EC 1.2.1.3). Catalysed by aldehyde dehydrogenase (NAD+): AJAP_18250, geoB1 (AJAP_18610), geoB2 (AJAP_28515), AJAP_35150.
- Acetaldehyde <=> Acetate. Acetaldehyde + NADP+ + H2O <=> Acetate + NADPH + H+ (R00711, EC 1.2.1.-). Catalysed by aldehyde dehydrogenase: AJAP_03835.
- Glycolate <=> Glyoxylate. Glycolate + Oxygen <=> Glyoxylate + Hydrogen peroxide (R00475, EC 1.1.3.15). Catalysed by glycolate dehydrogenase FAD-linked subunit: AJAP_05540.
- Glycolate <=> Glyoxylate. Glycolate + Acceptor <=> Glyoxylate + Reduced acceptor (R00476, EC 1.1.99.14). Catalysed by glycolate dehydrogenase FAD-linked subunit: AJAP_05540.
- Glycolate <=> Glyoxylate. Glycolate + NAD+ <=> Glyoxylate + NADH + H+ (R00717, EC 1.1.1.26). Catalysed by glyoxylate reductase: gyaR.
- Fumarate + Acetoacetate <=> 4-Fumarylacetoacetate. Acetoacetate + Fumarate <=> 4-Fumarylacetoacetate + H2O (R01364, EC 3.7.1.2). Catalysed by fumarylacetoacetase: AJAP_13300.
- (S)-Malate <=> Glyoxylate. (S)-Malate + CoA <=> Acetyl-CoA + H2O + Glyoxylate (R00472, EC 2.3.3.9). Catalysed by malate synthase: aceB1 (AJAP_08030), aceB2 (AJAP_09610).
- Pyruvate <=> Phosphoenolpyruvate. ATP + Pyruvate <=> ADP + Phosphoenolpyruvate (R00200, EC 2.7.1.40). Catalysed by pyruvate kinase: pyk (AJAP_26670).
- Phosphoenolpyruvate <=> Enolpyruvoyl-2-diphospho-5'-guanosine. Phosphoenolpyruvate + GTP <=> Enolpyruvoyl-2-diphospho-5'-guanosine + Diphosphate (R12646, EC 2.7.7.105). Catalysed by 2-phospho-L-lactate/phosphoenolpyruvate guanylyltransferase: AJAP_08705.
- Enolpyruvoyl-2-diphospho-5'-guanosine + 7,8-Didemethyl-8-hydroxy-5-deazariboflavin <=> Dehydro coenzyme F420-0. Enolpyruvoyl-2-diphospho-5'-guanosine + 7,8-Didemethyl-8-hydroxy-5-deazariboflavin <=> GMP + Dehydro coenzyme F420-0 (R12648, EC 2.7.8.28). Catalysed by LPPG:FO 2-phospho-L-lactate transferase: cofD.
- Dehydro coenzyme F420-0 <=> Coenzyme F420-0. Coenzyme F420-0 + FMN <=> Dehydro coenzyme F420-0 + Reduced FMN (R12720, EC 1.3.8.17). Catalysed by dehydro coenzyme F420 reductase / coenzyme F420-0:L-glutamate ligase / coenzyme F420-1:gamma-L-glutamate ligase: fbiB.
- Pyruvate <=> Acetyl-CoA. Pyruvate + CoA + NAD+ <=> Acetyl-CoA + CO2 + NADH + H+ (R00209, EC 1.2.1.104). Catalysed by pyruvate dehydrogenase E1 component: aceE (AJAP_10465); dihydrolipoyl dehydrogenase: AJAP_10690, lpd (AJAP_30580); pyruvate dehydrogenase E2 component (dihydrolipoyllysine-residue acetyltransferase): AJAP_10685.
- Pyruvate + Succinate semialdehyde <=> 2,4-Dihydroxyhept-2-enedioate. Succinate semialdehyde + Pyruvate <=> 2,4-Dihydroxyhept-2-enedioate (R01647, EC 4.1.2.52). Catalysed by 4-hydroxy-2-oxoheptanedioate aldolase: hpcH (AJAP_17400).
- Succinate semialdehyde <=> Succinate. Succinate semialdehyde + NAD+ + H2O <=> Succinate + NADH + H+ (R00713, EC 1.2.1.16). Catalysed by succinate-semialdehyde dehydrogenase / glutarate-semialdehyde dehydrogenase: gabD, gabD2a, gabD2b.
- Succinate semialdehyde <=> Succinate. Succinate semialdehyde + NADP+ + H2O <=> Succinate + NADPH + H+ (R00714, EC 1.2.1.16, 1.2.1.79). Catalysed by succinate-semialdehyde dehydrogenase / glutarate-semialdehyde dehydrogenase: gabD, gabD2a, gabD2b.
- (S)-3-Hydroxybutanoyl-CoA <=> Acetoacetyl-CoA. (S)-3-Hydroxybutanoyl-CoA + NADP+ <=> Acetoacetyl-CoA + NADPH + H+ (R01976, EC 1.1.1.157). Catalysed by 3-hydroxybutyryl-CoA dehydrogenase: AJAP_06335, AJAP_40160, fadB2.
- 4-Methylcatechol <=> 3-Methyl-cis,cis-hexadienedioate. 4-Methylcatechol + Oxygen <=> 3-Methyl-cis,cis-hexadienedioate (R05299, EC 1.13.11.1). Catalysed by catechol 1,2-dioxygenase: catA.
- Oxaloacetate <=> Phosphoenolpyruvate. GTP + Oxaloacetate <=> GDP + Phosphoenolpyruvate + CO2 (R00431, EC 4.1.1.32). Catalysed by phosphoenolpyruvate carboxykinase (GTP): pckG (AJAP_41695).
- Oxaloacetate <=> Phosphoenolpyruvate. ITP + Oxaloacetate <=> IDP + Phosphoenolpyruvate + CO2 (R00726, EC 4.1.1.32). Catalysed by phosphoenolpyruvate carboxykinase (GTP): pckG.
- Adipate semialdehyde <=> Adipate. Adipate semialdehyde + NADP+ + H2O <=> Adipate + NADPH + H+ (R05099, EC 1.2.1.4). Catalysed by NADP-dependent aldehyde dehydrogenase: AJAP_14530, AJAP_21020.
- Adipyl-CoA <=> 5-Carboxy-2-pentenoyl-CoA. Adipyl-CoA + FAD <=> 5-Carboxy-2-pentenoyl-CoA + FADH2 (R06943, EC 1.3.99.-). Catalysed by acyl-CoA dehydrogenase: AJAP_22445.
- L-Glutamate <=> L-Glutamine. 2 L-Glutamate + NADP+ <=> L-Glutamine + 2-Oxoglutarate + NADPH + H+ (R00114, EC 1.4.1.13). Catalysed by glutamate synthase (NADPH) large chain: gltB1, gltB2; glutamate synthase (NADPH) small chain: gltD1, gltD2.
- L-Glutamate <=> 2-Oxoglutarate. L-Glutamate + NAD+ + H2O <=> 2-Oxoglutarate + Ammonia + NADH + H+ (R00243, EC 1.4.1.2, 1.4.1.3). Catalysed by glutamate dehydrogenase (NAD(P)+): AJAP_20405; glutamate dehydrogenase: gdh (AJAP_29980).
- 2-Oxoglutarate <=> Succinyl-CoA. 2-Oxoglutarate + CoA + NAD+ <=> Succinyl-CoA + CO2 + NADH + H+ (R08549, EC 1.2.1.105). Catalysed by dihydrolipoyl dehydrogenase: AJAP_10690, lpd; multifunctional 2-oxoglutarate metabolism enzyme: kgd (AJAP_05305).
- L-Glutamate <=> 4-Aminobutanoate. L-Glutamate <=> 4-Aminobutanoate + CO2 (R00261, EC 4.1.1.15). Catalysed by glutamate decarboxylase: AJAP_39845.
- 4-Aminobutanoate <=> Succinate semialdehyde. 4-Aminobutanoate + 2-Oxoglutarate <=> Succinate semialdehyde + L-Glutamate (R01648, EC 2.6.1.19). Catalysed by 4-aminobutyrate aminotransferase: AJAP_01005, gabT1 (AJAP_05565); 4-aminobutyrate aminotransferase / (S)-3-amino-2-methylpropionate transaminase / 5-aminovalerate transaminase: gabT2.
- L-Glutamate <=> L-Glutamyl-tRNA(Glu). tRNA(Glu) + L-Glutamate + ATP <=> L-Glutamyl-tRNA(Glu) + Diphosphate + AMP (R05578, EC 6.1.1.17). Catalysed by glutamyl-tRNA synthetase: AJAP_13445.
- L-Glutamyl-tRNA(Glu) <=> (S)-4-Amino-5-oxopentanoate. L-Glutamyl-tRNA(Glu) + NADPH + H+ <=> (S)-4-Amino-5-oxopentanoate + tRNA(Glu) + NADP+ (R04109, EC 1.2.1.70). Catalysed by glutamyl-tRNA reductase: AJAP_37225.
- (S)-4-Amino-5-oxopentanoate <=> 5-Aminolevulinate. 5-Aminolevulinate <=> (S)-4-Amino-5-oxopentanoate (R02272, EC 5.4.3.8). Catalysed by glutamate-1-semialdehyde 2,1-aminomutase: AJAP_36800, hemL (AJAP_37180).
- 5-Aminolevulinate <=> Porphobilinogen. 2 5-Aminolevulinate <=> Porphobilinogen + 2 H2O (R00036, EC 4.2.1.24). Catalysed by porphobilinogen synthase: hemB (AJAP_37205).
- Porphobilinogen <=> Hydroxymethylbilane. 4 Porphobilinogen + H2O <=> Hydroxymethylbilane + 4 Ammonia (R00084, EC 2.5.1.61). Catalysed by hydroxymethylbilane synthase: hemC (AJAP_37220).
- Hydroxymethylbilane <=> Uroporphyrinogen III. Hydroxymethylbilane <=> Uroporphyrinogen III + H2O (R03165, EC 4.2.1.75). Catalysed by uroporphyrinogen-III synthase: AJAP_33985, AJAP_34010; uroporphyrinogen III methyltransferase / synthase: AJAP_37215.
- Uroporphyrinogen III <=> Precorrin 2. 2 S-Adenosyl-L-methionine + Uroporphyrinogen III <=> 2 S-Adenosyl-L-homocysteine + Precorrin 2 (R03194, EC 2.1.1.107). Catalysed by uroporphyrin-III C-methyltransferase / precorrin-2 dehydrogenase / sirohydrochlorin ferrochelatase: AJAP_20585; uroporphyrinogen III methyltransferase / synthase: AJAP_37215.
- Precorrin 2 <=> Sirohydrochlorin. Precorrin 2 + NAD+ <=> Sirohydrochlorin + NADH + H+ (R03947, EC 1.3.1.76). Catalysed by uroporphyrin-III C-methyltransferase / precorrin-2 dehydrogenase / sirohydrochlorin ferrochelatase: AJAP_20585.
- Isocitrate <=> Glyoxylate. Isocitrate <=> Succinate + Glyoxylate (R00479, EC 4.1.3.1). Catalysed by isocitrate/methylisocitrate lyase: icl (AJAP_08025).
- 3-Phospho-D-glycerate <=> 3-Phosphonooxypyruvate. 3-Phospho-D-glycerate + NAD+ <=> 3-Phosphonooxypyruvate + NADH + H+ (R01513, EC 1.1.1.95). Catalysed by D-3-phosphoglycerate dehydrogenase / 2-oxoglutarate reductase: serA (AJAP_08285), AJAP_38985.
- D-Fructose 6-phosphate <=> D-Fructose 1,6-bisphosphate. Diphosphate + D-Fructose 6-phosphate <=> Orthophosphate + D-Fructose 1,6-bisphosphate (R00764, EC 2.7.1.90). Catalysed by ATP-dependent phosphofructokinase / diphosphate-dependent phosphofructokinase: pfp.
- D-Ribose 5-phosphate <=> 5-Phospho-alpha-D-ribose 1-diphosphate. ATP + D-Ribose 5-phosphate <=> AMP + 5-Phospho-alpha-D-ribose 1-diphosphate (R01049, EC 2.7.6.1). Catalysed by ribose-phosphate pyrophosphokinase: AJAP_00395, prs (AJAP_04010).
- L-Serine <=> 5,10-Methylenetetrahydromethanopterin. L-Serine + 5,6,7,8-Tetrahydromethanopterin <=> 5,10-Methylenetetrahydromethanopterin + Glycine + H2O (R09099, EC 2.1.2.1). Catalysed by glycine hydroxymethyltransferase: glyA1, glyA2.
- 2-Phospho-D-glycerate <=> 3-Phospho-D-glycerate (R01518, EC 5.4.2.11). Catalysed by 2,3-bisphosphoglycerate-dependent phosphoglycerate mutase: AJAP_34785, gpmA (AJAP_37330).
- alpha-D-Glucose 6-phosphate <=> beta-D-Fructose 6-phosphate (R02740, EC 5.3.1.9). Catalysed by glucose-6-phosphate isomerase: pgi.
- Homogentisate <=> 4-Maleylacetoacetate. Homogentisate + Oxygen <=> 4-Maleylacetoacetate (R02519, EC 1.13.11.5). Catalysed by homogentisate 1,2-dioxygenase: AJAP_00810.
- Maleylpyruvate <=> 3-Fumarylpyruvate (R03868, EC 5.2.1.4). Catalysed by maleylpyruvate isomerase: AJAP_35845.
- 3,4-Dihydroxybenzoate <=> 3-Carboxy-cis,cis-muconate. 3,4-Dihydroxybenzoate + Oxygen <=> 3-Carboxy-cis,cis-muconate (R01631, EC 1.13.11.3). Catalysed by protocatechuate 3,4-dioxygenase, alpha subunit: pcaG (AJAP_09340); protocatechuate 3,4-dioxygenase, beta subunit: pcaH (AJAP_09335).
- 4-Hydroxybenzoate <=> 3,4-Dihydroxybenzoate. 4-Hydroxybenzoate + Oxygen + NADPH + H+ <=> 3,4-Dihydroxybenzoate + NADP+ + H2O (R01298, EC 1.14.13.2). Catalysed by p-hydroxybenzoate 3-monooxygenase: AJAP_19040, pobA (AJAP_21540), AJAP_33025.
- Benzoyl-CoA <=> 2,3-Epoxy-2,3-dihydrobenzoyl-CoA. Benzoyl-CoA + NADPH + H+ + Oxygen <=> 2,3-Epoxy-2,3-dihydrobenzoyl-CoA + NADP+ + H2O (R09555, EC 1.14.13.208). Catalysed by benzoyl-CoA 2,3-epoxidase subunit B: boxB (AJAP_02020).
- S-(Hydroxymethyl)glutathione <=> S-Formylglutathione. S-(Hydroxymethyl)glutathione + NAD+ <=> S-Formylglutathione + NADH + H+ (R06983, EC 1.1.1.284). Catalysed by S-(hydroxymethyl)glutathione dehydrogenase / alcohol dehydrogenase: AJAP_28605.
- 3-Hydroxybenzaldehyde <=> 3-Hydroxybenzoate. 3-Hydroxybenzaldehyde + NAD+ + H2O <=> 3-Hydroxybenzoate + NADH + H+ (R07667, EC 1.2.1.28). Catalysed by benzaldehyde dehydrogenase (NAD): xylC.
- 4-Hydroxybenzaldehyde <=> 4-Hydroxybenzoate. 4-Hydroxybenzaldehyde + NAD+ + H2O <=> 4-Hydroxybenzoate + NADH + H+ (R01293, EC 1.2.1.28). Catalysed by benzaldehyde dehydrogenase (NAD): xylC.
- D-Gluconic acid <=> 6-Phospho-D-gluconate. ATP + D-Gluconic acid <=> ADP + 6-Phospho-D-gluconate (R01737, EC 2.7.1.12). Catalysed by gluconokinase: AJAP_33810.
- L-Aspartate 4-semialdehyde <=> (2S,4S)-4-Hydroxy-2,3,4,5-tetrahydrodipicolinate. L-Aspartate 4-semialdehyde + Pyruvate <=> (2S,4S)-4-Hydroxy-2,3,4,5-tetrahydrodipicolinate + H2O (R10147, EC 4.3.3.7). Catalysed by 4-hydroxy-tetrahydrodipicolinate synthase: dapA (AJAP_19150), dapA2 (AJAP_27640), kdgD (AJAP_40305).
- Ectoine <=> 5-Hydroxyectoine. Ectoine + 2-Oxoglutarate + Oxygen <=> 5-Hydroxyectoine + Succinate + CO2 (R08050, EC 1.14.11.55). Catalysed by ectoine hydroxylase: ectD (AJAP_02100).
- 2-Oxohept-3-enedioate <=> 2,4-Dihydroxyhept-2-enedioate. 2-Oxohept-3-enedioate + H2O <=> 2,4-Dihydroxyhept-2-enedioate (R04132, EC 4.2.1.-). Catalysed by 2-oxo-hept-3-ene-1,7-dioate hydratase: hpcG (AJAP_17405).
- 3-Hydroxypimeloyl-CoA <=> 3-Oxopimeloyl-CoA. 3-Hydroxypimeloyl-CoA + NAD+ <=> 3-Oxopimeloyl-CoA + NADH + H+ (R05305, EC 1.1.1.35). Catalysed by 3-hydroxyacyl-CoA dehydrogenase / enoyl-CoA hydratase / 3-hydroxybutyryl-CoA epimerase: AJAP_05490.
- 3-Oxopimeloyl-CoA <=> Glutaryl-CoA. 3-Oxopimeloyl-CoA + CoA <=> Glutaryl-CoA + Acetyl-CoA (R05586, EC 2.3.1.16). Catalysed by acetyl-CoA acyltransferase: atoB, AJAP_26310, phbA, AJAP_25740, AJAP_33145.
- Xanthine <=> Urate. Xanthine + NAD+ + H2O <=> Urate + NADH + H+ (R02103, EC 1.17.1.4). Catalysed by xanthine dehydrogenase YagR molybdenum-binding subunit: AJAP_18815, AJAP_19535; xanthine dehydrogenase YagS FAD-binding subunit: AJAP_18810, AJAP_19530; xanthine dehydrogenase YagT iron-sulfur-binding subunit: AJAP_19525.
- Urate <=> 5-Hydroxyisourate. Urate + Oxygen + H2O <=> 5-Hydroxyisourate + Hydrogen peroxide (R02106, EC 1.7.3.3). Catalysed by urate oxidase: uox (AJAP_09695).
- 5-Hydroxyisourate <=> 5-Hydroxy-2-oxo-4-ureido-2,5-dihydro-1H-imidazole-5-carboxylate. 5-Hydroxyisourate + H2O <=> 5-Hydroxy-2-oxo-4-ureido-2,5-dihydro-1H-imidazole-5-carboxylate (R06601, EC 3.5.2.17). Catalysed by 5-hydroxyisourate hydrolase: AJAP_09700.
- 5-Hydroxy-2-oxo-4-ureido-2,5-dihydro-1H-imidazole-5-carboxylate <=> (S)-Allantoin. 5-Hydroxy-2-oxo-4-ureido-2,5-dihydro-1H-imidazole-5-carboxylate <=> (S)-Allantoin + CO2 (R06604, EC 4.1.1.97). Catalysed by 2-oxo-4-hydroxy-4-carboxy-5-ureidoimidazoline decarboxylase: AJAP_09705.
- (S)-Allantoin <=> Allantoate. (S)-Allantoin + H2O <=> Allantoate (R02425, EC 3.5.2.5). Catalysed by allantoinase: allB (AJAP_09715).
- Allantoate <=> (S)-Ureidoglycolate + Urea. Allantoate + H2O <=> (S)-Ureidoglycolate + Urea (R02422, EC 3.5.3.4). Catalysed by allantoicase: alc (AJAP_09720).
- Urea <=> HCO3- + Ammonia. Urea + 2 H2O <=> HCO3- + 2 Ammonia (R13420, EC 3.5.1.5). Catalysed by urease subunit alpha: ureC (AJAP_02830); urease subunit beta: AJAP_02825; urease subunit gamma: AJAP_02820.
- Ammonia <=> L-Glutamine. ATP + L-Glutamate + Ammonia <=> ADP + Orthophosphate + L-Glutamine (R00253, EC 6.3.1.2). Catalysed by glutamine synthetase: AJAP_09095, AJAP_11325, AJAP_28620, glnA1 (AJAP_33450), glnA2 (AJAP_33505).
- (S)-Allantoin <=> (R)(-)-Allantoin (R03925, EC 5.1.99.3). Catalysed by allantoin racemase: AJAP_14310.
- 1,3,7-Trimethyluric acid <=> 3,6,8-Trimethylallantoin. 1,3,7-Trimethyluric acid + Oxygen + 2 H2O <=> 3,6,8-Trimethylallantoin + CO2 + Hydrogen peroxide (R07981, EC 1.7.3.3). Catalysed by urate oxidase: uox.
- Acrylic acid <=> Propenoyl-CoA. Acetyl-CoA + Acrylic acid <=> Acetate + Propenoyl-CoA (R05509, EC 2.8.3.12). Catalysed by glutaconate CoA-transferase, subunit A: catI (AJAP_09320); glutaconate CoA-transferase, subunit B: catJ (AJAP_09325).
- Acrylic acid <=> Acrylamide. Acrylic acid + Ammonia <=> Acrylamide + H2O (R05551, EC 3.5.1.4). Catalysed by amidase: AJAP_04390, AJAP_16720, AJAP_17890, AJAP_23790, amiE (AJAP_30055), AJAP_33500, amiB (AJAP_37520).
- O-Succinyl-L-homoserine + Hydrogen sulfide <=> L-Homocysteine + Succinate (R01288, EC 2.5.1.48). Catalysed by cystathionine gamma-synthase: AJAP_00290, metB (AJAP_04470).
- Anthranilate <=> Anthraniloyl-CoA. ATP + Anthranilate + CoA <=> AMP + Diphosphate + Anthraniloyl-CoA (R00982, EC 6.2.1.32). Catalysed by 2-aminobenzoate-CoA ligase: AJAP_21795.
- Anthraniloyl-CoA <=> 2-Amino-5-oxocyclohex-1-enecarbonyl-CoA. Anthraniloyl-CoA + Oxygen + 2 NADH + 2 H+ <=> 2-Amino-5-oxocyclohex-1-enecarbonyl-CoA + H2O + 2 NAD+ (R03998, EC 1.14.13.40). Catalysed by anthraniloyl-CoA monooxygenase: AJAP_03220.
- Anthraniloyl-CoA <=> 2-Amino-5-oxocyclohex-1-enecarbonyl-CoA. Anthraniloyl-CoA + Oxygen + 2 NADPH + 2 H+ <=> 2-Amino-5-oxocyclohex-1-enecarbonyl-CoA + H2O + 2 NADP+ (R03999, EC 1.14.13.40). Catalysed by anthraniloyl-CoA monooxygenase: AJAP_03220.
- Thiosulfate <=> Sulfite. Thiosulfate + Cyanide ion <=> Sulfite + Thiocyanate (R01931, EC 2.8.1.1). Catalysed by thiosulfate/3-mercaptopyruvate sulfurtransferase: AJAP_26925, cysA (AJAP_40470).
- D-Glucose 1-phosphate <=> UDP-glucose. UTP + D-Glucose 1-phosphate <=> Diphosphate + UDP-glucose (R00289, EC 2.7.7.9). Catalysed by UTP--glucose-1-phosphate uridylyltransferase: AJAP_03770.
- UDP-glucose <=> UDP-glucuronate. UDP-glucose + H2O + 2 NAD+ <=> UDP-glucuronate + 2 NADH + 2 H+ (R00286, EC 1.1.1.22). Catalysed by UDPglucose 6-dehydrogenase: AJAP_00520, AJAP_05800, AJAP_12380, ugd (AJAP_23440).
- O-Phospho-L-serine <=> L-Serine. O-Phospho-L-serine + H2O <=> L-Serine + Orthophosphate (R00582, EC 3.1.3.3). Catalysed by phosphoserine phosphatase: serB (AJAP_06425).
- Ethanol <=> Acetaldehyde. Ethanol + NADP+ <=> Acetaldehyde + NADPH + H+ (R00746, EC 1.1.1.2). Catalysed by alcohol dehydrogenase (NADP+): adhA (AJAP_14845).
- Ethanol <=> Acetaldehyde. Ethanol + NAD+ <=> Acetaldehyde + NADH + H+ (R00754, EC 1.1.1.1). Catalysed by S-(hydroxymethyl)glutathione dehydrogenase / alcohol dehydrogenase: AJAP_28605; alcohol dehydrogenase, propanol-preferring: AJAP_03155.
- D-Fructose 1-phosphate <=> Glycerone phosphate. D-Fructose 1-phosphate <=> Glycerone phosphate + D-Glyceraldehyde (R02568, EC 4.1.2.13). Catalysed by fructose-bisphosphate aldolase, class II: agaY, fba.
- alpha-D-Glucose <=> beta-D-Glucose (R01602, EC 5.1.3.3). Catalysed by aldose 1-epimerase: AJAP_02945.
- D-Glucono-1,5-lactone <=> D-Gluconic acid. D-Glucono-1,5-lactone + H2O <=> D-Gluconic acid (R01519, EC 3.1.1.17). Catalysed by gluconolactonase: AJAP_11105.
- beta-D-Glucose <=> beta-D-Glucose 6-phosphate. ATP + beta-D-Glucose <=> ADP + beta-D-Glucose 6-phosphate (R01600, EC 2.7.1.2). Catalysed by glucokinase: AJAP_26750, AJAP_31010.
- beta-D-Glucose <=> beta-D-Glucose 6-phosphate. Polyphosphate + beta-D-Glucose <=> Polyphosphate + beta-D-Glucose 6-phosphate (R02187, EC 2.7.1.63). Catalysed by polyphosphate glucokinase: ppgK (AJAP_25910).
- alpha-D-Glucose <=> alpha-D-Glucose 6-phosphate. ATP + alpha-D-Glucose <=> ADP + alpha-D-Glucose 6-phosphate (R01786, EC 2.7.1.2). Catalysed by glucokinase: AJAP_26750, AJAP_31010.
- alpha-D-Glucose <=> alpha-D-Glucose 6-phosphate. Polyphosphate + alpha-D-Glucose <=> Polyphosphate + alpha-D-Glucose 6-phosphate (R02189, EC 2.7.1.63). Catalysed by polyphosphate glucokinase: ppgK.
- Butanal <=> Butanoyl-CoA. Butanal + CoA + NAD+ <=> Butanoyl-CoA + NADH + H+ (R01172, EC 1.2.1.10). Catalysed by acetaldehyde dehydrogenase: hpdG.
- Butanoyl-CoA <=> Crotonoyl-CoA. Butanoyl-CoA + NADP+ <=> Crotonoyl-CoA + NADPH + H+ (R09738, EC 1.3.1.86). Catalysed by crotonyl-CoA reductase: ccr (AJAP_07605).
- myo-Inositol <=> 2,4,6/3,5-Pentahydroxycyclohexanone. myo-Inositol + NAD+ <=> 2,4,6/3,5-Pentahydroxycyclohexanone + NADH + H+ (R01183, EC 1.1.1.18). Catalysed by myo-inositol 2-dehydrogenase / D-chiro-inositol 1-dehydrogenase: AJAP_09495.
- 2,4,6/3,5-Pentahydroxycyclohexanone <=> 3D-3,5/4-Trihydroxycyclohexane-1,2-dione. 2,4,6/3,5-Pentahydroxycyclohexanone <=> 3D-3,5/4-Trihydroxycyclohexane-1,2-dione + H2O (R02782, EC 4.2.1.44). Catalysed by inosose dehydratase: AJAP_09485.
- 3D-3,5/4-Trihydroxycyclohexane-1,2-dione <=> 5-Deoxy-D-glucuronate. 3D-3,5/4-Trihydroxycyclohexane-1,2-dione + H2O <=> 5-Deoxy-D-glucuronate (R08603, EC 3.7.1.22). Catalysed by 3D-(3,5/4)-trihydroxycyclohexane-1,2-dione acylhydrolase (decyclizing): AJAP_09455.
- 5-Deoxy-D-glucuronate <=> 2-Deoxy-5-keto-D-gluconic acid (R08503, EC 5.3.1.30). Catalysed by 5-deoxy-glucuronate isomerase: AJAP_09460.
- 2-Deoxy-5-keto-D-gluconic acid <=> 2-Deoxy-5-keto-D-gluconic acid 6-phosphate. 2-Deoxy-5-keto-D-gluconic acid + ATP <=> 2-Deoxy-5-keto-D-gluconic acid 6-phosphate + ADP (R05661, EC 2.7.1.92). Catalysed by 5-dehydro-2-deoxygluconokinase: iolC (AJAP_09465).
- Cholesterol <=> Cholest-4-en-3-one. Cholesterol + Oxygen <=> Cholest-4-en-3-one + Hydrogen peroxide (R01459, EC 1.1.3.6). Catalysed by cholesterol oxidase: choA (AJAP_05245), choD1 (AJAP_12575), choB (AJAP_18180), choD2 (AJAP_31290), choD3 (AJAP_35850).
